A KEGG organism pathway
Organism: Tremella mesenterica (Eukaryotes > Fungi > Basidiomycetes > Tremellomycetes) (part 5 of 8)
Genes are placed on KEGG's reference pathway by orthology. The organism may not use every step.

## Reaction sequence 73 (genes listed for only part of it)
4. GDP-mannose <=> GDP-4-dehydro-6-deoxy-D-mannose. GDP-mannose <=> GDP-4-dehydro-6-deoxy-D-mannose + H2O (R00888, EC 4.2.1.47). Catalysed by GDPmannose 4,6-dehydratase: TREMEDRAFT_35861.
5. GDP-4-dehydro-6-deoxy-D-mannose <=> GDP-4-amino-4,6-dideoxy-alpha-D-mannose. Reaction R10460. No gene is listed for this step.

## Reaction sequence 74 (genes listed for only part of it)
1. 1-Phosphatidyl-D-myo-inositol <=> 1-Phosphatidyl-1D-myo-inositol 4-phosphate. ATP + 1-Phosphatidyl-D-myo-inositol <=> ADP + 1-Phosphatidyl-1D-myo-inositol 4-phosphate (R03361, EC 2.7.1.67). Catalysed by phosphatidylinositol 4-kinase A: TREMEDRAFT_58152; phosphatidylinositol 4-kinase B: TREMEDRAFT_72031.
2. 1-Phosphatidyl-1D-myo-inositol 4-phosphate <=> 1-Phosphatidyl-D-myo-inositol 4,5-bisphosphate. ATP + 1-Phosphatidyl-1D-myo-inositol 4-phosphate <=> ADP + 1-Phosphatidyl-D-myo-inositol 4,5-bisphosphate (R03469, EC 2.7.1.68). Catalysed by 1-phosphatidylinositol-4-phosphate 5-kinase: TREMEDRAFT_14351.
3. 1-Phosphatidyl-D-myo-inositol 4,5-bisphosphate <=> D-myo-Inositol 1,4,5-trisphosphate. 1-Phosphatidyl-D-myo-inositol 4,5-bisphosphate + H2O <=> D-myo-Inositol 1,4,5-trisphosphate + 1,2-Diacyl-sn-glycerol (R03435, EC 3.1.4.11). Catalysed by phosphatidylinositol phospholipase C, delta: TREMEDRAFT_38681.
4. D-myo-Inositol 1,4,5-trisphosphate <=> 1D-myo-Inositol 1,3,4,5-tetrakisphosphate. Reaction R03433. No gene is listed for this step.

## Reaction sequence 75 (genes listed for only part of it)
1. sn-Glycerol 3-phosphate <=> 1-Acyl-sn-glycerol 3-phosphate. sn-Glycerol 3-phosphate + Acyl-CoA <=> 1-Acyl-sn-glycerol 3-phosphate + CoA (R00851, EC 2.3.1.15). Catalysed by glycerol-3-phosphate O-acyltransferase / dihydroxyacetone phosphate acyltransferase: TREMEDRAFT_36357, TREMEDRAFT_70810.
2. 1-Acyl-sn-glycerol 3-phosphate <=> Phosphatidate. Phosphatidate + CoA <=> 1-Acyl-sn-glycerol 3-phosphate + Acyl-CoA (R02241, EC 2.3.1.51). Catalysed by lysophosphatidate acyltransferase: TREMEDRAFT_67225; lysophospholipid acyltransferase: TREMEDRAFT_43126.
3. Phosphatidate <=> 1,2-Diacyl-sn-glycerol. Phosphatidate + H2O <=> 1,2-Diacyl-sn-glycerol + Orthophosphate (R02239, EC 3.1.3.4). Catalysed by phosphatidate phosphatase LPIN: TREMEDRAFT_75005.
4. 1,2-Diacyl-sn-glycerol <=> Triacylglycerol. Reaction R02251. No gene is listed for this step.

## Reaction sequence 76 (genes listed for only part of it)
1. Betaine <=> N,N-Dimethylglycine. Reaction R13016. No gene is listed for this step.
2. N,N-Dimethylglycine <=> Sarcosine. Reaction R01564 or R01565 or R13028. No gene is listed for this step.
3. Sarcosine <=> Glycine. Sarcosine + H2O + Oxygen <=> Glycine + Formaldehyde + Hydrogen peroxide (R00610, EC 1.5.3.1). Catalysed by sarcosine oxidase / L-pipecolate oxidase: TREMEDRAFT_41277, TREMEDRAFT_60999, TREMEDRAFT_71288.
4. Glycine <=> L-Serine. Reaction R00945 (TREMEDRAFT_56379), as in step 1 of reaction sequence 22.
5. L-Serine <=> Pyruvate. L-Serine <=> Pyruvate + Ammonia (R00220, EC 4.3.1.19). Catalysed by threonine dehydratase: TREMEDRAFT_63892.

## Reaction sequence 77 (genes listed for only part of it)
1. C22970 <=> C22971. C22970 + H2O <=> C22971 + Hexadecanoic acid (R13398, EC 3.-.-.-). Catalysed by GPI inositol-deacylase: TREMEDRAFT_45408.
2. C22971 <=> C22963. C22971 + H2O <=> C22963 + Ethanolamine phosphate (R13399, EC 3.1.-.-). Catalysed by ethanolamine phosphate phosphodiesterase: TREMEDRAFT_34063.
3. C22963 <=> C22964. C22963 + H2O <=> C22964 + Unsaturated fatty acid (R13394, EC 3.1.1.-). Catalysed by post-GPI attachment to proteins factor 3: TREMEDRAFT_22163.
4. C22964 <=> C22965. Reaction R13396. No gene is listed for this step.

## Reaction sequence 78 (genes listed for only part of it)
1. 3-Phospho-D-glycerate <=> 3-Phosphonooxypyruvate. 3-Phospho-D-glycerate + NAD+ <=> 3-Phosphonooxypyruvate + NADH + H+ (R01513, EC 1.1.1.95). Catalysed by D-3-phosphoglycerate dehydrogenase / 2-oxoglutarate reductase: TREMEDRAFT_38645.
2. 3-Phosphonooxypyruvate <=> O-Phospho-L-serine. O-Phospho-L-serine + 2-Oxoglutarate <=> 3-Phosphonooxypyruvate + L-Glutamate (R04173, EC 2.6.1.52). Catalysed by phosphoserine aminotransferase: TREMEDRAFT_33737.
3. O-Phospho-L-serine <=> L-Serine. Reaction R00582. No gene is listed for this step.

## Reaction sequence 79 (genes listed for only part of it)
1. 1D-myo-Inositol 1,3,4-trisphosphate <=> 1D-myo-Inositol 1,3,4,6-tetrakisphosphate. Reaction R03429. No gene is listed for this step.
2. 1D-myo-Inositol 1,3,4,6-tetrakisphosphate <=> 1D-myo-Inositol 1,3,4,5,6-pentakisphosphate. ATP + 1D-myo-Inositol 1,3,4,6-tetrakisphosphate <=> ADP + 1D-myo-Inositol 1,3,4,5,6-pentakisphosphate (R03478, EC 2.7.1.140). Catalysed by inositol-polyphosphate multikinase: TREMEDRAFT_34340.
3. 1D-myo-Inositol 1,3,4,5,6-pentakisphosphate <=> Phytic acid. Phytic acid + ADP <=> 1D-myo-Inositol 1,3,4,5,6-pentakisphosphate + ATP (R05202, EC 2.7.1.158). Catalysed by inositol-pentakisphosphate 2-kinase: TREMEDRAFT_24841.

## Reaction sequence 80
1. L-Glutamate <=> gamma-L-Glutamyl-L-cysteine. ATP + L-Glutamate + L-Cysteine <=> ADP + Orthophosphate + gamma-L-Glutamyl-L-cysteine (R00894, EC 6.3.2.2). Catalysed by glutamate---cysteine ligase catalytic subunit: TREMEDRAFT_45133.
2. gamma-L-Glutamyl-L-cysteine <=> Glutathione. ATP + gamma-L-Glutamyl-L-cysteine + Glycine <=> ADP + Orthophosphate + Glutathione (R00497, EC 6.3.2.3). Catalysed by glutathione synthase: TREMEDRAFT_64014.

## Reaction sequence 81 (genes listed for only part of it)
1. D-Galacturonate <=> L-Galactonate. Reaction R07676 or R10565. No gene is listed for this step.
2. L-Galactonate <=> 2-Dehydro-3-deoxy-L-galactonate. L-Galactonate <=> 2-Dehydro-3-deoxy-L-galactonate + H2O (R10532, EC 4.2.1.146). Catalysed by L-galactonate dehydratase: TREMEDRAFT_30567, TREMEDRAFT_58672.
3. 2-Dehydro-3-deoxy-L-galactonate <=> L-Glyceraldehyde. Reaction R10550. No gene is listed for this step.
4. L-Glyceraldehyde <=> Glycerol. L-Glyceraldehyde + NADPH + H+ <=> Glycerol + NADP+ (R10563, EC 1.1.1.372). Catalysed by L-glyceraldehyde reductase: TREMEDRAFT_62643, TREMEDRAFT_69577.

## Reaction sequence 82 (genes listed for only part of it)
1. Choline <=> Choline phosphate. ATP + Choline <=> ADP + Choline phosphate (R01021, EC 2.7.1.32). Catalysed by choline kinase: TREMEDRAFT_36349.
2. Choline phosphate <=> CDP-choline. CTP + Choline phosphate <=> Diphosphate + CDP-choline (R01890, EC 2.7.7.15). Catalysed by choline-phosphate cytidylyltransferase: TREMEDRAFT_45046.
3. CDP-choline <=> Phosphatidylcholine. Reaction R01321. No gene is listed for this step.

## Reaction sequence 83 (genes listed for only part of it)
1. GMP <=> Guanosine. GMP + H2O <=> Guanosine + Orthophosphate (R01227, EC 3.1.3.5). Catalysed by 5'-nucleotidase: TREMEDRAFT_72285.
2. Guanosine <=> Guanine. Reaction R02147. No gene is listed for this step.
3. Guanine <=> Xanthine. Guanine + H2O <=> Xanthine + Ammonia (R01676, EC 3.5.4.3). Catalysed by guanine deaminase: TREMEDRAFT_21899, TREMEDRAFT_33527.
4. Xanthine <=> Urate. Reaction R02103 or R02107. No gene is listed for this step.

## Reaction sequence 84 (genes listed for only part of it)
1. Lycopene <=> 3,4-Dehydrolycopene. Lycopene + Reduced acceptor + Oxygen <=> 3,4-Dehydrolycopene + Acceptor + H2O (R07518, EC 1.3.99.30). Catalysed by phytoene desaturase (3,4-didehydrolycopene-forming): TREMEDRAFT_34017.
2. 3,4-Dehydrolycopene <=> Torulene (R10508, EC 5.5.1.19). Catalysed by 15-cis-phytoene synthase / lycopene beta-cyclase: TREMEDRAFT_61785.
3. Torulene <=> 4'-Apo-beta,psi-caroten-4'-al. Reaction R09782. No gene is listed for this step.
4. 4'-Apo-beta,psi-caroten-4'-al <=> Neurosporaxanthin. Reaction R09783. No gene is listed for this step.

## Further reactions
* Cycloartenol <=> 24-Methylidenecycloartanol. Cycloartenol + S-Adenosyl-L-methionine <=> 24-Methylidenecycloartanol + S-Adenosyl-L-homocysteine (R07481, EC 2.1.1.41). Catalysed by sterol 24-C-methyltransferase: TREMEDRAFT_44172.
* Obtusifoliol <=> 4alpha-Methyl-5alpha-ergosta-8,14,24(28)-trien-3beta-ol. Obtusifoliol + 3 [Reduced NADPH---hemoprotein reductase] + 3 Oxygen <=> 4alpha-Methyl-5alpha-ergosta-8,14,24(28)-trien-3beta-ol + Formate + 3 [Oxidized NADPH---hemoprotein reductase] + 4 H2O (R05731, EC 1.14.14.154). Catalysed by sterol 14alpha-demethylase: TREMEDRAFT_38441.
* 4alpha-Methyl-5alpha-ergosta-8,14,24(28)-trien-3beta-ol <=> 4alpha-Methylfecosterol. 4alpha-Methyl-5alpha-ergosta-8,14,24(28)-trien-3beta-ol + NADPH + H+ <=> 4alpha-Methylfecosterol + NADP+ (R07483, EC 1.3.1.70). Catalysed by Delta14-sterol reductase: TREMEDRAFT_41207.
* Delta7-Avenasterol <=> 5-Dehydroavenasterol. Delta7-Avenasterol + 2 Ferrocytochrome b5 + Oxygen + 2 H+ <=> 5-Dehydroavenasterol + 2 Ferricytochrome b5 + 2 H2O (R07486, EC 1.14.19.20). Catalysed by Delta7-sterol 5-desaturase: TREMEDRAFT_45020.
* 3-Oxopropanoate <=> 3-Hydroxypropanoate. 3-Hydroxypropanoate + NADP+ <=> 3-Oxopropanoate + NADPH + H+ (R09289, EC 1.1.1.-). Catalysed by 3-hydroxy acid dehydrogenase / malonic semialdehyde reductase: TREMEDRAFT_71654.
* Lathosterol <=> 7-Dehydrocholesterol. Lathosterol + 2 Ferrocytochrome b5 + Oxygen + 2 H+ <=> 7-Dehydrocholesterol + 2 Ferricytochrome b5 + 2 H2O (R07215, EC 1.14.19.20). Catalysed by Delta7-sterol 5-desaturase: TREMEDRAFT_45020.
* OPC8-CoA <=> trans-2-Enoyl-OPC8-CoA. OPC8-CoA + FAD <=> trans-2-Enoyl-OPC8-CoA + FADH2 (R07888, EC 1.3.3.6). Catalysed by acyl-CoA oxidase: TREMEDRAFT_70504.
* 3-Oxo-OPC8-CoA <=> OPC6-CoA. OPC6-CoA + Acetyl-CoA <=> CoA + 3-Oxo-OPC8-CoA (R07891, EC 2.3.1.16). Catalysed by acetyl-CoA acyltransferase 1: TREMEDRAFT_24802.
* OPC6-CoA <=> trans-2-Enoyl-OPC6-CoA. OPC6-CoA + FAD <=> trans-2-Enoyl-OPC6-CoA + FADH2 (R07892, EC 1.3.3.6). Catalysed by acyl-CoA oxidase: TREMEDRAFT_70504.
* 3-Oxo-OPC6-CoA <=> OPC4-CoA. OPC4-CoA + Acetyl-CoA <=> CoA + 3-Oxo-OPC6-CoA (R07895, EC 2.3.1.16). Catalysed by acetyl-CoA acyltransferase 1: TREMEDRAFT_24802.
* OPC4-CoA <=> trans-2-Enoyl-OPC4-CoA. OPC4-CoA + FAD <=> trans-2-Enoyl-OPC4-CoA + FADH2 (R07896, EC 1.3.3.6). Catalysed by acyl-CoA oxidase: TREMEDRAFT_70504.
* 3-Oxo-OPC4-CoA <=> (+)-7-Isojasmonic acid CoA. (+)-7-Isojasmonic acid CoA + Acetyl-CoA <=> CoA + 3-Oxo-OPC4-CoA (R07899, EC 2.3.1.16). Catalysed by acetyl-CoA acyltransferase 1: TREMEDRAFT_24802.
* Pyruvate <=> Oxaloacetate. ATP + Pyruvate + HCO3- <=> ADP + Orthophosphate + Oxaloacetate (R00344, EC 6.4.1.1). Catalysed by pyruvate carboxylase: TREMEDRAFT_45883.
* Citrate <=> Acetyl-CoA. ATP + Citrate + CoA <=> ADP + Orthophosphate + Acetyl-CoA + Oxaloacetate (R00352, EC 2.3.3.8). Catalysed by ATP citrate (pro-S)-lyase: TREMEDRAFT_71104.
* 2-Oxoglutarate <=> L-Glutamate. L-Glutamate + NADP+ + H2O <=> 2-Oxoglutarate + Ammonia + NADPH + H+ (R00248, EC 1.4.1.4). Catalysed by glutamate dehydrogenase (NADP+): TREMEDRAFT_45051.
* D-Erythrose 4-phosphate + Glycerone phosphate <=> Sedoheptulose 1,7-bisphosphate. Sedoheptulose 1,7-bisphosphate <=> Glycerone phosphate + D-Erythrose 4-phosphate (R01829, EC 4.1.2.13). Catalysed by fructose-bisphosphate aldolase, class II: TREMEDRAFT_56858, TREMEDRAFT_65569.
* Dolichyl phosphate D-mannose + [Protein]-L-serine <=> (Man)1 (Ser/Thr)1. Dolichyl phosphate D-mannose + [Protein]-L-serine <=> Dolichyl phosphate + G13027 (R07620, EC 2.4.1.109). Catalysed by dolichyl-phosphate-mannose-protein mannosyltransferase: TREMEDRAFT_37568, TREMEDRAFT_39635, TREMEDRAFT_45551.
* 5-Oxopentanoate <=> Glutarate. 5-Oxopentanoate + NAD+ + H2O <=> Glutarate + NADH + H+ (R02401, EC 1.2.1.20). Catalysed by succinate-semialdehyde dehydrogenase / glutarate-semialdehyde dehydrogenase: TREMEDRAFT_71888.
* Xylitol <=> D-Xylulose. Xylitol + NAD+ <=> D-Xylulose + NADH + H+ (R01896, EC 1.1.1.9). Catalysed by D-xylulose reductase: TREMEDRAFT_43291, TREMEDRAFT_69576, TREMEDRAFT_71743, TREMEDRAFT_73604.
* 5-Carboxy-2-pentenoyl-CoA <=> (3S)-3-Hydroxyadipyl-CoA. 5-Carboxy-2-pentenoyl-CoA + H2O <=> (3S)-3-Hydroxyadipyl-CoA (R06942, EC 4.2.1.17). Catalysed by enoyl-CoA hydratase: TREMEDRAFT_70383.
* (3S)-3-Hydroxyadipyl-CoA <=> 3-Oxoadipyl-CoA. (3S)-3-Hydroxyadipyl-CoA + NAD+ <=> 3-Oxoadipyl-CoA + NADH + H+ (R06941, EC 1.1.1.157, 1.1.1.35). Catalysed by 3-hydroxyacyl-CoA dehydrogenase: TREMEDRAFT_24464; 3-hydroxybutyryl-CoA dehydrogenase: TREMEDRAFT_73971.
* (2S,3R)-3-Hydroxybutane-1,2,3-tricarboxylate <=> Succinate. (2S,3R)-3-Hydroxybutane-1,2,3-tricarboxylate <=> Pyruvate + Succinate (R00409, EC 4.1.3.30). Catalysed by isocitrate/methylisocitrate lyase: TREMEDRAFT_26472.
* Oxaloacetate <=> L-Aspartate. L-Aspartate + 2-Oxoglutarate <=> Oxaloacetate + L-Glutamate (R00355, EC 2.6.1.1). Catalysed by aspartate aminotransferase, mitochondrial: TREMEDRAFT_15869, TREMEDRAFT_43904, TREMEDRAFT_68635.
* Pyruvate <=> L-Alanine. L-Alanine + 2-Oxoglutarate <=> Pyruvate + L-Glutamate (R00258, EC 2.6.1.2). Catalysed by alanine transaminase: TREMEDRAFT_71968.
* Glycine <=> 5-Aminolevulinate. Succinyl-CoA + Glycine <=> 5-Aminolevulinate + CoA + CO2 (R00830, EC 2.3.1.37). Catalysed by 5-aminolevulinate synthase: TREMEDRAFT_43654.
* Acetate <=> Acetyl phosphate. ATP + Acetate <=> ADP + Acetyl phosphate (R00315, EC 2.7.2.1). Catalysed by acetate kinase: TREMEDRAFT_42503.
* Acetate <=> Acetyl-CoA. ATP + Acetate + CoA <=> AMP + Diphosphate + Acetyl-CoA (R00235, EC 6.2.1.1). Catalysed by acetyl-CoA synthetase: TREMEDRAFT_45054.
* 2-Oxo-3-hydroxy-4-phosphobutanoate <=> O-Phospho-4-hydroxy-L-threonine. O-Phospho-4-hydroxy-L-threonine + 2-Oxoglutarate <=> 2-Oxo-3-hydroxy-4-phosphobutanoate + L-Glutamate (R05085, EC 2.6.1.52). Catalysed by phosphoserine aminotransferase: TREMEDRAFT_33737.
* Pyridoxine phosphate <=> Pyridoxal phosphate. Pyridoxine phosphate + Oxygen <=> Hydrogen peroxide + Pyridoxal phosphate (R00278, EC 1.4.3.5). Catalysed by pyridoxamine 5'-phosphate oxidase: TREMEDRAFT_27724, TREMEDRAFT_70272.
* AMP <=> IMP. AMP + H2O <=> IMP + Ammonia (R00181, EC 3.5.4.6). Catalysed by AMP deaminase: TREMEDRAFT_41970.
* IMP <=> Inosine. IMP + H2O <=> Inosine + Orthophosphate (R01126, EC 3.1.3.5). Catalysed by 5'-nucleotidase: TREMEDRAFT_72285.
* AMP <=> Adenosine. AMP + H2O <=> Adenosine + Orthophosphate (R00183, EC 3.1.3.5). Catalysed by 5'-nucleotidase: TREMEDRAFT_72285.
* Thiamin monophosphate <=> Thiamine. Thiamin monophosphate + H2O <=> Thiamine + Orthophosphate (R02135, EC 3.1.3.2). Catalysed by low molecular weight phosphotyrosine protein phosphatase: TREMEDRAFT_30865.
* Thiamine <=> Thiamin diphosphate. ATP + Thiamine <=> AMP + Thiamin diphosphate (R00619, EC 2.7.6.2). Catalysed by thiamine pyrophosphokinase: TREMEDRAFT_25042.
* L-Tryptophan <=> Tryptamine. L-Tryptophan <=> Tryptamine + CO2 (R00685, EC 4.1.1.105, 4.1.1.28). Catalysed by aromatic-L-amino-acid/L-tryptophan decarboxylase: TREMEDRAFT_70540.
* 2-trans,6-trans-Farnesal <=> Farnesoic acid. 2-trans,6-trans-Farnesal + NAD+ + H2O <=> Farnesoic acid + NADH + H+ (R08146, EC 1.2.1.3). Catalysed by aldehyde dehydrogenase (NAD+): TREMEDRAFT_34131, TREMEDRAFT_64862, TREMEDRAFT_68634.
* L-Threonine <=> 2-Oxobutanoate. L-Threonine <=> 2-Oxobutanoate + Ammonia (R00996, EC 4.3.1.19). Catalysed by threonine dehydratase: TREMEDRAFT_63892.
* (Gal)1 (GlcNAc)2 (S)1 <=> (Gal)1 (GlcNAc)1 (S)1. G13074 + H2O <=> G01391 + N-Acetyl-D-glucosamine (R07809, EC 3.2.1.52). Catalysed by hexosaminidase: TREMEDRAFT_34372.
* (Gal)1 (GlcNAc)2 (S)2 <=> (Gal)1 (GlcNAc)1 (S)1. G13073 + H2O <=> G01391 + N-Acetyl-D-glucosamine 6-sulfate (R07810, EC 3.2.1.52). Catalysed by hexosaminidase: TREMEDRAFT_34372.
* L-Tyrosine <=> Tyramine. L-Tyrosine <=> Tyramine + CO2 (R00736, EC 4.1.1.28). Catalysed by aromatic-L-amino-acid/L-tryptophan decarboxylase: TREMEDRAFT_70540.
* Ammonia <=> L-Glutamine. ATP + L-Glutamate + Ammonia <=> ADP + Orthophosphate + L-Glutamine (R00253, EC 6.3.1.2). Catalysed by glutamine synthetase: TREMEDRAFT_56085, TREMEDRAFT_68303.
* (2R)-3-Sulfolactate <=> 3-Sulfopyruvate. (2R)-3-Sulfolactate + NAD+ <=> 3-Sulfopyruvate + NADH + H+ (R07136, EC 1.1.1.37). Catalysed by malate dehydrogenase: TREMEDRAFT_42859, TREMEDRAFT_73330.
* L-Aspartate <=> beta-Alanine. L-Aspartate <=> beta-Alanine + CO2 (R00489, EC 4.1.1.15). Catalysed by glutamate decarboxylase: TREMEDRAFT_41668, TREMEDRAFT_70869.
* (R)-Pantoate + beta-Alanine <=> Pantothenate. ATP + (R)-Pantoate + beta-Alanine <=> AMP + Diphosphate + Pantothenate (R02473, EC 6.3.2.1). Catalysed by pantoate--beta-alanine ligase: TREMEDRAFT_32058.
* 3-Aminopropanal <=> beta-Alanine. 3-Aminopropanal + NAD+ + H2O <=> beta-Alanine + NADH + H+ (R00904, EC 1.2.1.3). Catalysed by aldehyde dehydrogenase (NAD+): TREMEDRAFT_34131, TREMEDRAFT_64862, TREMEDRAFT_68634; aldehyde dehydrogenase family 7 member A1: TREMEDRAFT_61600.
* 8-Amino-7-(carboxyamino)nonanoate <=> Dethiobiotin. 8-Amino-7-(carboxyamino)nonanoate + ATP <=> Dethiobiotin + ADP + Orthophosphate (R12934, EC 6.3.3.3). Catalysed by bifunctional dethiobiotin synthetase / spermidine---8-amino-7-oxononanoate transaminase: TREMEDRAFT_30257.
* N-Acetyl-alpha-D-galactosamine 1-phosphate <=> UDP-N-acetyl-D-galactosamine. UTP + N-Acetyl-alpha-D-galactosamine 1-phosphate <=> Diphosphate + UDP-N-acetyl-D-galactosamine (R10183, EC 2.7.7.83). Catalysed by UDP-N-acetylglucosamine/UDP-N-acetylgalactosamine diphosphorylase: TREMEDRAFT_70294.
* Lycopene <=> gamma-Carotene (R05341, EC 5.5.1.19). Catalysed by 15-cis-phytoene synthase / lycopene beta-cyclase: TREMEDRAFT_61785.
* S-Adenosyl-L-homocysteine <=> L-Homocysteine. S-Adenosyl-L-homocysteine + H2O <=> Adenosine + L-Homocysteine (R00192, EC 3.13.2.1). Catalysed by adenosylhomocysteinase: TREMEDRAFT_57221.
* 1D-myo-Inositol 3-phosphate <=> myo-Inositol. 1D-myo-Inositol 3-phosphate + H2O <=> myo-Inositol + Orthophosphate (R01187, EC 3.1.3.25). Catalysed by myo-inositol-1(or 4)-monophosphatase: TREMEDRAFT_56815.
* N4-Acetylaminobutanal <=> 4-Acetamidobutanoate. N4-Acetylaminobutanal + NAD+ + H2O <=> 4-Acetamidobutanoate + NADH + H+ (R05050, EC 1.2.1.3). Catalysed by aldehyde dehydrogenase (NAD+): TREMEDRAFT_34131, TREMEDRAFT_64862, TREMEDRAFT_68634; aldehyde dehydrogenase family 7 member A1: TREMEDRAFT_61600.
* 5-Hydroxy-L-tryptophan <=> Serotonin. 5-Hydroxy-L-tryptophan <=> Serotonin + CO2 (R02701, EC 4.1.1.28). Catalysed by aromatic-L-amino-acid/L-tryptophan decarboxylase: TREMEDRAFT_70540.
* 3,4-Dihydroxy-L-phenylalanine <=> Dopamine. 3,4-Dihydroxy-L-phenylalanine <=> Dopamine + CO2 (R02080, EC 4.1.1.28). Catalysed by aromatic-L-amino-acid/L-tryptophan decarboxylase: TREMEDRAFT_70540.
* (S)-Malate <=> Pyruvate + CO2. (S)-Malate + NADP+ <=> Pyruvate + CO2 + NADPH + H+ (R00216, EC 1.1.1.40). Catalysed by malate dehydrogenase (oxaloacetate-decarboxylating)(NADP+): TREMEDRAFT_45110.
* D-erythro-3-Methylmalate <=> 2-Oxobutanoate. 2-Oxobutanoate + CO2 + NADH + H+ <=> D-erythro-3-Methylmalate + NAD+ (R00994, EC 1.1.1.85). Catalysed by 3-isopropylmalate dehydrogenase: TREMEDRAFT_74395.
* [Lipoyl-carrier protein E2]-N6-octanoyl-L-lysine <=> Enzyme N6-(dihydrolipoyl)lysine. [Lipoyl-carrier protein E2]-N6-octanoyl-L-lysine + [Fe-S] cluster scaffold protein carrying a [4Fe-4S]2+ cluster + 2 S-Adenosyl-L-methionine + 2 Reduced [2Fe-2S] ferredoxin + 8 H+ <=> Enzyme N6-(dihydrolipoyl)lysine + [Fe-S] cluster scaffold protein + 2 Hydrogen sulfide + 4 Fe2+ + 2 L-Methionine + 2 5'-Deoxyadenosine + 2 Oxidized [2Fe-2S] ferredoxin (R12423, EC 2.8.1.8). Catalysed by lipoyl synthase: TREMEDRAFT_68081.
* 2,5-Dioxopentanoate <=> 2-Oxoglutarate. 2,5-Dioxopentanoate + NADP+ + H2O <=> 2-Oxoglutarate + NADPH + H+ (R00264, EC 1.2.1.3). Catalysed by aldehyde dehydrogenase (NAD+): TREMEDRAFT_34131, TREMEDRAFT_64862, TREMEDRAFT_68634.
* gamma-Carotene <=> beta-Carotene (R03824, EC 5.5.1.19). Catalysed by 15-cis-phytoene synthase / lycopene beta-cyclase: TREMEDRAFT_61785.
* Phenylpyruvate <=> L-Phenylalanine. L-Phenylalanine + 2-Oxoglutarate <=> Phenylpyruvate + L-Glutamate (R00694, EC 2.6.1.1, 2.6.1.5, 2.6.1.57, 2.6.1.9). Catalysed by tyrosine aminotransferase: TREMEDRAFT_64754; histidinol-phosphate aminotransferase: TREMEDRAFT_69568; aromatic amino acid aminotransferase I / 2-aminoadipate transaminase: TREMEDRAFT_68672, TREMEDRAFT_71644; aspartate aminotransferase, mitochondrial: TREMEDRAFT_15869, TREMEDRAFT_43904, TREMEDRAFT_68635.
* CDP-ethanolamine <=> Phosphatidylethanolamine. CDP-ethanolamine + 1,2-Diacyl-sn-glycerol <=> CMP + Phosphatidylethanolamine (R02057, EC 2.7.8.1). Catalysed by ethanolaminephosphotransferase: TREMEDRAFT_44408.
* L-Glutamate 5-semialdehyde <=> L-Glutamate. L-Glutamate 5-semialdehyde + NADP+ + H2O <=> L-Glutamate + NADPH + H+ (R13148, EC 1.2.1.88). Catalysed by 1-pyrroline-5-carboxylate dehydrogenase: TREMEDRAFT_72509.
* UDP-glucuronate <=> UDP-D-xylose. UDP-glucuronate <=> UDP-D-xylose + CO2 (R01384, EC 4.1.1.35). Catalysed by UDP-glucuronate decarboxylase: TREMEDRAFT_71942.
* O-Acetyl-L-serine + Hydrogen sulfide <=> L-Cysteine. O-Acetyl-L-serine + Hydrogen sulfide <=> L-Cysteine + Acetate (R00897, EC 2.5.1.47). Catalysed by cysteine synthase: TREMEDRAFT_62596, TREMEDRAFT_71171.
* N-Acylsphingosine <=> Glucosylceramide. UDP-glucose + N-Acylsphingosine <=> UDP + Glucosylceramide (R01497, EC 2.4.1.80). Catalysed by ceramide glucosyltransferase: TREMEDRAFT_69004.
* Betaine aldehyde <=> Betaine. Betaine aldehyde + NAD+ + H2O <=> Betaine + NADH + 2 H+ (R02565, EC 1.2.1.8). Catalysed by aldehyde dehydrogenase family 7 member A1: TREMEDRAFT_61600.
* Betaine aldehyde <=> Betaine. Betaine aldehyde + NADP+ + H2O <=> Betaine + NADPH + 2 H+ (R02566, EC 1.2.1.8). Catalysed by aldehyde dehydrogenase family 7 member A1: TREMEDRAFT_61600.
* Hexadecanoic acid <=> Palmitoyl-CoA. ATP + Hexadecanoic acid + CoA <=> AMP + Palmitoyl-CoA + Diphosphate (R01280, EC 6.2.1.3). Catalysed by long-chain-fatty-acid---CoA ligase: TREMEDRAFT_27383, TREMEDRAFT_28579, TREMEDRAFT_70858.
* Ubiquinone + NADH + H+ => Ubiquinol + NAD+. Ubiquinone + NADH + H+ + 4 H+ <=> Ubiquinol + NAD+ + 4 H+ (R11945, EC 7.1.1.2). Catalysed by NADH dehydrogenase (ubiquinone) Fe-S protein 1: TREMEDRAFT_39090; NADH dehydrogenase (ubiquinone) Fe-S protein 2: TREMEDRAFT_45745; NADH dehydrogenase (ubiquinone) Fe-S protein 3: TREMEDRAFT_74607; NADH dehydrogenase (ubiquinone) Fe-S protein 7: TREMEDRAFT_42897; NADH dehydrogenase (ubiquinone) Fe-S protein 8: TREMEDRAFT_42796; NADH dehydrogenase (ubiquinone) flavoprotein 1: TREMEDRAFT_45095; NADH dehydrogenase (ubiquinone) flavoprotein 2: TREMEDRAFT_68856.
* Ubiquinone + Succinate <=> Ubiquinol + Fumarate (R13223, EC 1.3.5.1). Catalysed by succinate dehydrogenase (ubiquinone) flavoprotein subunit: TREMEDRAFT_38067; succinate dehydrogenase (ubiquinone) iron-sulfur subunit: TREMEDRAFT_42851.
* D-Ribose 5-phosphate <=> 5-Phospho-alpha-D-ribose 1-diphosphate. ATP + D-Ribose 5-phosphate <=> AMP + 5-Phospho-alpha-D-ribose 1-diphosphate (R01049, EC 2.7.6.1). Catalysed by ribose-phosphate pyrophosphokinase: TREMEDRAFT_63433, TREMEDRAFT_72356.
* (Glc)3 (GlcNAc)2 (Man)9 (PP-Dol)1 + Protein asparagine <=> Dolichyl diphosphate + (Glc)3 (GlcNAc)2 (Man)9 (Asn)1. Protein asparagine + G00008 <=> Dolichyl diphosphate + G00009 (R05976, EC 2.4.99.18). Catalysed by dolichyl-diphosphooligosaccharide---protein glycosyltransferase: TREMEDRAFT_41550; dolichyl-diphosphooligosaccharide---protein glycosyltransferase subunit 1 (ribophorin I): TREMEDRAFT_71088; dolichyl-diphosphooligosaccharide---protein glycosyltransferase subunit 2 (ribophorin II): TREMEDRAFT_38929; dolichyl-diphosphooligosaccharide---protein glycosyltransferase subunit DAD1/OST2: TREMEDRAFT_23799; dolichyl-diphosphooligosaccharide---protein glycosyltransferase subunit 3/6: TREMEDRAFT_45798; dolichyl-diphosphooligosaccharide---protein glycosyltransferase subunit DDOST/WBP1: TREMEDRAFT_71740.
* ADP + Orthophosphate <=> ATP + H2O. ATP + H2O <=> ADP + Orthophosphate (R00086, EC 3.6.1.5). Catalysed by Golgi apyrase: TREMEDRAFT_35565.
* D-Ribose 5-phosphate + D-Glyceraldehyde 3-phosphate + L-Glutamine <=> Pyridoxal phosphate. D-Ribose 5-phosphate + D-Glyceraldehyde 3-phosphate + L-Glutamine <=> Pyridoxal phosphate + L-Glutamate + 3 H2O + Orthophosphate (R10089, EC 4.3.3.6). Catalysed by pyridoxal 5'-phosphate synthase pdxS subunit: TREMEDRAFT_37289; pyridoxal 5'-phosphate synthase pdxT subunit: TREMEDRAFT_69521.
* Octanoic acid <=> [Lipoyl-carrier protein E2]-N6-octanoyl-L-lysine. ATP + Octanoic acid + Lipoyl-carrier protein E2 <=> [Lipoyl-carrier protein E2]-N6-octanoyl-L-lysine + AMP + Diphosphate (R12429, EC 6.3.1.20). Catalysed by lipoate---protein ligase: TREMEDRAFT_30736.
* Hexadecanoic acid <=> Palmitoyl-CoA. Palmitoyl-CoA + H2O <=> CoA + Hexadecanoic acid (R01274, EC 3.1.2.22). Catalysed by palmitoyl-protein thioesterase: TREMEDRAFT_29260.
* Retinol <=> Retinal. Retinol + NAD+ <=> Retinal + NADH + H+ (R02124, EC 1.1.1.1). Catalysed by S-(hydroxymethyl)glutathione dehydrogenase / alcohol dehydrogenase: TREMEDRAFT_70233; alcohol dehydrogenase, propanol-preferring: TREMEDRAFT_57311.
* CoA <=> Acyl-carrier protein. CoA + Apo-[acyl-carrier protein] <=> Adenosine 3',5'-bisphosphate + Acyl-carrier protein (R01625, EC 2.7.8.7, 2.7.8.-). Catalysed by holo-[acyl-carrier protein] synthase: TREMEDRAFT_62267; 4'-phosphopantetheinyl transferase: TREMEDRAFT_42773.
* Hexadecanoyl-[acp] <=> Palmitoyl-CoA. Hexadecanoyl-[acp] + CoA <=> Palmitoyl-CoA + Acyl-carrier protein (R10700, EC 2.3.1.86). Catalysed by fatty acid synthase subunit beta, fungi type: TREMEDRAFT_40511.
* Acetoacetyl-CoA <=> Acetoacetate. Succinyl-CoA + Acetoacetate <=> Succinate + Acetoacetyl-CoA (R00410, EC 2.8.3.5). Catalysed by 3-oxoacid CoA-transferase: TREMEDRAFT_43266.
* Acetoacetyl-CoA <=> Acetoacetate. ATP + Acetoacetate + CoA <=> AMP + Diphosphate + Acetoacetyl-CoA (R01357, EC 6.2.1.16). Catalysed by acetoacetyl-CoA synthetase: TREMEDRAFT_64710.
* Acetoacetyl-CoA <=> (S)-3-Hydroxybutanoyl-CoA. (S)-3-Hydroxybutanoyl-CoA + NADP+ <=> Acetoacetyl-CoA + NADPH + H+ (R01976, EC 1.1.1.157). Catalysed by 3-hydroxybutyryl-CoA dehydrogenase: TREMEDRAFT_73971.
* Episterol <=> 5,7,24(28)-Ergostatrienol. Episterol + 2 Ferrocytochrome b5 + Oxygen + 2 H+ <=> 5,7,24(28)-Ergostatrienol + 2 Ferricytochrome b5 + 2 H2O (R07505). Catalysed by Delta7-sterol 5-desaturase: TREMEDRAFT_45020.
* Carnosine <=> beta-Alanyl-N(pi)-methyl-L-histidine. S-Adenosyl-L-methionine + Carnosine <=> S-Adenosyl-L-homocysteine + beta-Alanyl-N(pi)-methyl-L-histidine (R02144, EC 2.1.1.22). Catalysed by carnosine N-methyltransferase: TREMEDRAFT_30233.
* 3-Oxopropanoate <=> beta-Alanine. beta-Alanine + 2-Oxoglutarate <=> 3-Oxopropanoate + L-Glutamate (R00908, EC 2.6.1.19). Catalysed by 4-aminobutyrate aminotransferase: TREMEDRAFT_61078; 4-aminobutyrate aminotransferase / (S)-3-amino-2-methylpropionate transaminase: TREMEDRAFT_72189.
* Propanoyl-CoA <=> 2-Methylacetoacetyl-CoA. Propanoyl-CoA + Acetyl-CoA <=> CoA + 2-Methylacetoacetyl-CoA (R00927, EC 2.3.1.16). Catalysed by acetyl-CoA acyltransferase 2: TREMEDRAFT_24275; acetyl-CoA acyltransferase 1: TREMEDRAFT_24802.
* Propanoyl-CoA <=> Enzyme N6-(S-propyldihydrolipoyl)lysine. Propanoyl-CoA + Enzyme N6-(dihydrolipoyl)lysine <=> CoA + Enzyme N6-(S-propyldihydrolipoyl)lysine (R10998, EC 2.3.1.168). Catalysed by 2-oxoisovalerate dehydrogenase E2 component (dihydrolipoyl transacylase): TREMEDRAFT_45044.
* L-Glutamate <=> L-Glutamine. L-Glutamine + H2O <=> L-Glutamate + Ammonia (R00256, EC 6.3.5.5). Catalysed by carbamoyl-phosphate synthase large subunit: TREMEDRAFT_70709; carbamoyl-phosphate synthase small subunit: TREMEDRAFT_35755; carbamoyl-phosphate synthase / aspartate carbamoyltransferase: TREMEDRAFT_72254.
* 2-Oxoglutaramate <=> 2-Oxoglutarate. 2-Oxoglutaramate + H2O <=> 2-Oxoglutarate + Ammonia (R00269, EC 3.5.1.3). Catalysed by omega-amidase: TREMEDRAFT_37039.
* 2-Oxoglutarate <=> L-Glutamate. 2 L-Glutamate + NAD+ <=> L-Glutamine + 2-Oxoglutarate + NADH + H+ (R00093, EC 1.4.1.14). Catalysed by glutamate synthase (NADH): TREMEDRAFT_42578.
* L-Glutamate <=> (S)-1-Pyrroline-5-carboxylate. (S)-1-Pyrroline-5-carboxylate + NAD+ + 2 H2O <=> L-Glutamate + NADH + H+ (R00707, EC 1.2.1.88). Catalysed by 1-pyrroline-5-carboxylate dehydrogenase: TREMEDRAFT_72509.
* 2-Oxoglutarate <=> L-Glutamate. L-Glutamate + NAD+ + H2O <=> 2-Oxoglutarate + Ammonia + NADH + H+ (R00243, EC 1.4.1.2). Catalysed by glutamate dehydrogenase: TREMEDRAFT_41354.
* Glycine + 2-Oxoglutarate <=> Glyoxylate + L-Glutamate. Glycine + H2O + Oxygen <=> Glyoxylate + Ammonia + Hydrogen peroxide (R00366, EC 1.4.3.3). Catalysed by D-amino-acid oxidase: TREMEDRAFT_66830.
* Glyoxylate <=> Glycolate. Glycolate + NADP+ <=> Glyoxylate + NADPH + H+ (R00465, EC 1.1.1.79). Catalysed by glyoxylate/hydroxypyruvate reductase: TREMEDRAFT_66924.
* Glyoxylate <=> (4R)-4-Hydroxy-2-oxoglutarate. (4R)-4-Hydroxy-2-oxoglutarate <=> Pyruvate + Glyoxylate (R00471, EC 4.1.3.16). Catalysed by 4-hydroxy-2-oxoglutarate aldolase: TREMEDRAFT_70222.
* (4R)-4-Hydroxy-2-oxoglutarate <=> L-erythro-4-Hydroxyglutamate. L-erythro-4-Hydroxyglutamate + 2-Oxoglutarate <=> (4R)-4-Hydroxy-2-oxoglutarate + L-Glutamate (R05052, EC 2.6.1.1). Catalysed by aspartate aminotransferase, mitochondrial: TREMEDRAFT_15869, TREMEDRAFT_43904, TREMEDRAFT_68635.
* L-erythro-4-Hydroxyglutamate <=> L-1-Pyrroline-3-hydroxy-5-carboxylate. L-1-Pyrroline-3-hydroxy-5-carboxylate + NAD+ + 2 H2O <=> L-erythro-4-Hydroxyglutamate + NADH + H+ (R04444, EC 1.2.1.88). Catalysed by 1-pyrroline-5-carboxylate dehydrogenase: TREMEDRAFT_72509.

Name of this pathway: Metabolic pathways - Tremella mesenterica
KEGG pathway tms01100
